YK0001 (franciscozorrilla/melanie_screen_GEMs): Sulfur metabolism
Organism: an organism or community that the file does not name
4 reactions and 1 gene.
The model file names no subsystems; reactions are grouped by the subsystem or pathway that their identifiers have in BiGG, VMH, KEGG or MetaCyc, so a group may be only a fragment of its pathway.

1. Adenosine 5'-phosphosulfate reductase; (APSR), EC 1.8.4.10
   Adenosine 5'-phosphosulfate + Reduced thioredoxin → AMP + 2 H+ + Sulfite + Oxidized thioredoxin  (cytosol)

2. Sulfite reductase (NADPH2) (SULRi), EC 1.8.1.2
   5 H+ + 3 Nicotinamide adenine dinucleotide phosphate - reduced + Sulfite → 3 H2O + Hydrogen sulfide + 3 Nicotinamide adenine dinucleotide phosphate  (cytosol)
   Genes: NZ_CP059048_1_486

3. FMNH2 dependent monooxygenase (FDMOtau)
   Reduced FMN + O2 + Taurine → Aminoacetaldehyde + FMN + H+ + H2O + Sulfite  (cytosol)

4. Metanesulfonate reductase  NADPH2 (MSULR), EC 1.8.2.2
   3 H2O + 3 Nicotinamide adenine dinucleotide phosphate + Methanethiol ⇌ 4 H+ + Methanesulfonate + 3 Nicotinamide adenine dinucleotide phosphate - reduced  (cytosol)